One subsystem of AGORA 1.03 Clostridium hylemonae DSM 15053, a genome-scale metabolic model of Clostridium hylemonae DSM 15053: 24 reactions and 15 genes.

reaction | equation | compartment | EC | gene rule | PMID
dihydroxy-acid dehydratase (2,3-dihydroxy-3-methylbutanoate) | (R)-2,3-Dihydroxy-3-methylbutanoate → 3-methyl-2-oxobutanoate + H2O | cytosol | 4.2.1.9 | 553973.6.peg.2030 or 553973.6.peg.2060 | -
3-methyl-2-oxobutanoate synthase | 3-Carboxy-3-hydroxy-4-methylpentanoate + CoA + H+ ⇌ 3-methyl-2-oxobutanoate + Acetyl-CoA + H2O | cytosol | - | 553973.6.peg.2479 | -
Valine Transaminase | 2-Oxoglutarate + L-valine ⇌ 3-methyl-2-oxobutanoate + L-glutamate(1-) | cytosol | 2.6.1.42, 2.6.1.6 | 553973.6.peg.291 | -
Isoleucine Transaminase | 2-Oxoglutarate + L-isoleucine ⇌ 3-methyl-2-oxopentanoate + L-glutamate(1-) | cytosol | 2.6.1.42 | 553973.6.peg.291 | -
Leucine Transaminase | 2-Oxoglutarate + L-leucine ⇌ 4-methyl-2-oxopentanoate + L-glutamate(1-) | cytosol | 2.6.1.42, 2.6.1.6, 2.6.1.67 | 553973.6.peg.291 | -
3-isopropylmalate dehydrogenase (EC 1.1.1.85) | 3-Carboxy-2-hydroxy-4-methylpentanoate + NAD+ ⇌ 3-Carboxy-4-methyl-2-oxopentanoate + H+ + NADH | cytosol | - | 553973.6.peg.2059 | -
2-Oxo-4-methyl-3-carboxypentanoate decarboxylation | 3-Carboxy-4-methyl-2-oxopentanoate + H+ → 4-methyl-2-oxopentanoate + CO2 | cytosol | 1.1.1.85 | - | -
3-isopropylmalate dehydratase | 3-Carboxy-2-hydroxy-4-methylpentanoate ⇌ 2-Isopropylmaleate + H2O | cytosol | 4.2.1.33 | (553973.6.peg.1812 and 553973.6.peg.1813) or (553973.6.peg.768 and 553973.6.peg.769) | -
2-isopropylmalate hydratase | 2-Isopropylmaleate + H2O ⇌ 3-Carboxy-3-hydroxy-4-methylpentanoate | cytosol | 4.2.1.33 | (553973.6.peg.1812 and 553973.6.peg.1813) or (553973.6.peg.768 and 553973.6.peg.769) | -
ketol-acid reductoisomerase (2,3-dihydroxy-3-methylbutanoate) | (R)-2,3-Dihydroxy-3-methylbutanoate + NADP+ ⇌ (S)-2-Acetolactate + H+ + NADPH | cytosol | 1.1.1.383, 1.1.1.86 | 553973.6.peg.2153 | -
2-Acetolactate pyruvate-lyase (carboxylating) | (S)-2-Acetolactate + Thiamine diphosphate ⇌ Hydroxy ethyl Thiamin diphosphate + pyruvate | cytosol | 2.2.1.6 | (553973.6.peg.2061 and 553973.6.peg.2152) or (553973.6.peg.292 and 553973.6.peg.293) | -
(S)-2-Aceto-2-hydroxybutanoate pyruvate-lyase (carboxylating) | 2-Oxobutanoate + Hydroxy ethyl Thiamin diphosphate ⇌ (S)-2-Aceto-2-hydroxybutanoate + Thiamine diphosphate | cytosol | - | (553973.6.peg.2061 and 553973.6.peg.2152) or (553973.6.peg.292 and 553973.6.peg.293) | -
(S)-2-Aceto-2-hydroxybutanoate isomerase | (S)-2-Aceto-2-hydroxybutanoate ⇌ (R)-3-Hydroxy-3-methyl-2-oxopentanoate | cytosol | - | 553973.6.peg.2153 | -
(R)-2,3-Dihydroxy-3-methylpentanoate:NADP+ oxidoreductase | (R)-2,3-Dihydroxy-3-methylpentanoate + NADP+ ⇌ (R)-3-Hydroxy-3-methyl-2-oxopentanoate + H+ + NADPH | cytosol | - | 553973.6.peg.2153 | -
ketol-acid reductoisomerase (2-Acetolactate) | (S)-2-Aceto-2-hydroxybutanoate + H+ + NADPH ⇌ (R)-2,3-Dihydroxy-3-methylpentanoate + NADP+ | cytosol | 1.1.1.86 | 553973.6.peg.2153 | -
Dihydroxy-acid dehydratase (2,3-dihydroxy-3-methylpentanoate) | (R)-2,3-Dihydroxy-3-methylpentanoate → 3-methyl-2-oxopentanoate + H2O | cytosol | 4.2.1.9 | 553973.6.peg.2030 or 553973.6.peg.2060 | -
pyruvatethiamin diphosphate acetaldehydetransferase | H+ + pyruvate + Thiamine diphosphate → CO2 + Hydroxy ethyl Thiamin diphosphate | cytosol | - | (553973.6.peg.2061 and 553973.6.peg.2152) or (553973.6.peg.292 and 553973.6.peg.293) | -
Lipoamide synthase | S-Acetyldihydrolipoamide + Thiamine diphosphate → Hydroxy ethyl Thiamin diphosphate + lipoamide | cytosol | - | - | -
(S)-2-Acetolactate isomerase | (S)-2-Acetolactate ⇌ 2-Oxo-3-hydroxyisovalerate | cytosol | - | 553973.6.peg.2153 | -
ketol-acid reductoisomerase (2,3-dihydroxy-3-methylbutanoate) | (R)-2,3-Dihydroxy-3-methylbutanoate + NADP+ ⇌ 2-Oxo-3-hydroxyisovalerate + H+ + NADPH | cytosol | - | 553973.6.peg.2153 | -
Leucine oxidation by gut bacteria | 2 H2O + 3 L-leucine → CO2 + 2 Isocaproate + Isovalerate, 3-Methylbutanoate + 3 Ammonium | cytosol | - | - | -
methylmalonate-semialdehyde dehydrogenase | 2-methyl-3-oxopropanoate + CoA + NAD+ → CO2 + NADH + Propanoyl-CoA | cytosol | 1.2.1.27 | 553973.6.peg.2791 | -
methylmalonate-semialdehyde dehydrogenase (malonic semialdehyde) | CoA + 3-oxopropanoate + NAD+ → Acetyl-CoA + CO2 + NADH | cytosol | 1.2.1, 1.2.1.18, 1.2.1.27 | 553973.6.peg.2791 | -
Valine oxidation by gut bacteria | 4 H2O + 5 L-valine → CO2 + H+ + 6 Isobutyrate, 2-Methylpropanoate + 5 Ammonium | cytosol | - | - | -

Genes: 553973.6.peg.2153, 553973.6.peg.2479, 553973.6.peg.2061, 553973.6.peg.2152, 553973.6.peg.292, 553973.6.peg.293, 553973.6.peg.2030, 553973.6.peg.2060, 553973.6.peg.291, 553973.6.peg.2059, 553973.6.peg.1812, 553973.6.peg.1813, 553973.6.peg.768, 553973.6.peg.769, 553973.6.peg.2791

Subsystem: Valine, leucine, and isoleucine metabolism